L-phenylalanine degradation VI (Stickland reaction) in an organism or community that the file does not name
Subsystem of B_thetaiotaomicron_VPI5482 (cumbof/muODE), a genome-scale metabolic model of an organism or community that the file does not name. It holds 18 reactions and 5 genes.

1. Phenyllactate:NAD+ oxidoreductase, EC 1.1.1.110
   NAD + PLCT ⇌ H+ + NADH + Phenylpyruvate  (cytosol)
   Genes: NC_004663_1_1612

2. L-Phenylalanine:2-oxoglutarate aminotransferase, EC 2.6.1.1, 2.6.1.57, 2.6.1.27
   2-Oxoglutarate + L-Phenylalanine ⇌ L-Glutamate + Phenylpyruvate  (cytosol)
   Genes: NC_004663_1_2474 or NC_004663_1_3461 or NC_004663_1_3813 or NC_004663_1_754

3. L-Aspartate:2-oxoglutarate aminotransferase, EC 2.6.1.1, 2.6.1.57, 2.6.1.27
   2-Oxoglutarate + L-Aspartate ⇌ L-Glutamate + Oxaloacetate  (cytosol)
   Genes: NC_004663_1_2474 or NC_004663_1_3461 or NC_004663_1_3813 or NC_004663_1_754

4. L-Tryptophan:2-oxoglutarate aminotransferase, EC 2.6.1.1, 2.6.1.57, 2.6.1.27
   2-Oxoglutarate + L-Tryptophan ⇌ L-Glutamate + Indolepyruvate  (cytosol)
   Genes: NC_004663_1_2474 or NC_004663_1_3461 or NC_004663_1_3813 or NC_004663_1_754

5. L-Tyrosine:2-oxoglutarate aminotransferase, EC 2.6.1.1, 2.6.1.57, 2.6.1.27
   2-Oxoglutarate + L-Tyrosine ⇌ L-Glutamate + p-hydroxyphenylpyruvate  (cytosol)
   Genes: NC_004663_1_2474 or NC_004663_1_3461 or NC_004663_1_3813 or NC_004663_1_754

6. L-Cysteine:2-oxoglutarate aminotransferase, EC 2.6.1.1, 2.6.1.57, 2.6.1.27
   2-Oxoglutarate + L-Cysteine ⇌ L-Glutamate + Mercaptopyruvate  (cytosol)
   Genes: NC_004663_1_2474 or NC_004663_1_3461 or NC_004663_1_3813 or NC_004663_1_754

7. L-Cysteate:2-oxoglutarate aminotransferase, EC 2.6.1.1, 2.6.1.57, 2.6.1.27
   2-Oxoglutarate + L-Cysteate ⇌ L-Glutamate + 3-Sulfopyruvate  (cytosol)
   Genes: NC_004663_1_2474 or NC_004663_1_3461 or NC_004663_1_3813 or NC_004663_1_754

8. 3-Sulfino-L-alanine:2-oxoglutarate aminotransferase, EC 2.6.1.1, 2.6.1.57, 2.6.1.27
   2-Oxoglutarate + 3-Sulfinoalanine ⇌ L-Glutamate + 3-Sulfinopyruvate  (cytosol)
   Genes: NC_004663_1_2474 or NC_004663_1_3461 or NC_004663_1_3813 or NC_004663_1_754

9. 5-Hydroxy-L-tryptophan:2-oxoglutarate aminotransferase, EC 2.6.1.1, 2.6.1.57, 2.6.1.27
   2-Oxoglutarate + 5-Hydroxy-L-tryptophan ⇌ L-Glutamate + 5-Hydroxyindolepyruvate  (cytosol)
   Genes: NC_004663_1_2474 or NC_004663_1_3461 or NC_004663_1_3813 or NC_004663_1_754

10. 2-keto-4-methylthiobutyrate transamination, EC 2.6.1.1, 2.6.1.57, 2.6.1.27
   L-Glutamate + 4-methylthio 2-oxobutyrate ⇌ 2-Oxoglutarate + L-Methionine  (cytosol)
   Genes: NC_004663_1_2474 or NC_004663_1_3461 or NC_004663_1_3813 or NC_004663_1_754

11. L-erythro-4-Hydroxyglutamate:2-oxoglutarate aminotransferase, EC 2.6.1.1, 2.6.1.57, 2.6.1.27
   2-Oxoglutarate + (2S,4R)-2-amino-4-hydroxypentanedioate ⇌ L-Glutamate + (2R)-2-hydroxy-4-oxopentanedioate  (cytosol)
   Genes: NC_004663_1_2474 or NC_004663_1_3461 or NC_004663_1_3813 or NC_004663_1_754

12. 4-hydroxyphenyllactate:NAD+ oxidoreductase, EC 1.1.1.110
   NAD + HPL ⇌ H+ + NADH + p-hydroxyphenylpyruvate  (cytosol)
   Genes: NC_004663_1_1612

13. (R)-3-(4-hydroxyphenyl)lactate:NAD+ 2-oxidoreductase, EC 1.1.1.110
   NAD + (R)-3-(4-Hydroxyphenyl)lactate ⇌ H+ + NADH + p-hydroxyphenylpyruvate  (cytosol)
   Genes: NC_004663_1_1612

14. 4-Hydroxyphenyllactate:NADP+ oxidoreductase, EC 1.1.1.110
   NADP + HPL ⇌ H+ + NADPH + p-hydroxyphenylpyruvate  (cytosol)
   Genes: NC_004663_1_1612

15. (R)-3-(4-hydroxyphenyl)lactate:NADP+ 2-oxidoreductase, EC 1.1.1.110
   NADP + (R)-3-(4-Hydroxyphenyl)lactate ⇌ H+ + NADPH + p-hydroxyphenylpyruvate  (cytosol)
   Genes: NC_004663_1_1612

16. Indolelactate:NAD+ oxidoreductase, EC 1.1.1.110
   NAD + Indolelactate ⇌ H+ + NADH + Indolepyruvate  (cytosol)
   Genes: NC_004663_1_1612

17. L-arogenate:2-oxoglutarate aminotransferase, EC 2.6.1.1, 2.6.1.57, 2.6.1.27
   Oxaloacetate + Pretyrosine ⇌ L-Aspartate + Prephenate  (cytosol)
   Genes: NC_004663_1_2474 or NC_004663_1_3461 or NC_004663_1_3813 or NC_004663_1_754

18. Phenyllactate:NADP+ oxidoreductase, EC 1.1.1.110
   NADP + PLCT ⇌ H+ + NADPH + Phenylpyruvate  (cytosol)
   Genes: NC_004663_1_1612